# De Novo Triacylglycerol Biosynthesis TG(a-21:0/13:0/22:0) (SMP0037934, PW038838)

Organism: Homo sapiens
Category: Metabolite Pathway / Metabolic

## Description
A triglyceride (TG, triacylglycerol, TAG, or triacylglyceride) is an ester derived from glycerol and three fatty acids. Triglycerides are the main constituents of body fat in humans and other animals, as well as vegetable fat. They are also present in the blood to enable the bidirectional transference of adipose fat and blood glucose from the liver, and are a major component of human skin oils. (Wikipedia) De novo biosynthesis of triglycerides is also known as the phosphatidic acid pathway, and it is mainly associated with the liver and adipose tissue. All membrane-localized enzymes are coloured dark green in the image. First, dihydroxyacetone phosphate (or glycerone phosphate) from glycolysis is used by the cytosolic enzyme glycerol-3-phosphate dehydrogenase [NAD(+)] to synthesize sn-glycerol 3-phosphate. Second, the mitochondrial outer membrane enzyme glycerol-3-phosphate acyltransferase esterifies an acyl-group to the sn-1 position of sn-glycerol 3-phosphate to form 1-acyl-sn-glycerol 3-phosphate (lysophosphatidic acid or LPA). The next three steps are localized to the endoplasmic reticulum membrane. The enzyme 1-acyl-sn-glycerol-3-phosphate acyltransferase converts LPA into phosphatidic acid (1,2-diacyl-sn-glycerol 3-phosphate) by esterifying an acyl-group to the sn-2 position of the glycerol backbone. Next, magnesium-dependent phosphatidate phosphatase catalyzes the conversion of phosphatidic acid into diacylglycerol. Last, the enzyme diacylglycerol O-acyltransferase synthesizes triacylglycerol from diacylglycerol and a fatty acyl-CoA.

## Reactions
1. NADH + Dihydroxyacetone phosphate + Hydrogen Ion => NAD + Glycerol 3-phosphate; enzyme: Glycerol-3-phosphate dehydrogenase [NAD(+)], cytoplasmic (GPD1)
2. Anteisoheneicosanoyl-CoA + Glycerol 3-phosphate => Coenzyme A + LPA(a-21:0/0:0); enzyme: Glycerol-3-phosphate acyltransferase 1, mitochondrial (GPAM)
3. Tridecanoyl-CoA + LPA(a-21:0/0:0) => Coenzyme A + PA(a-21:0/13:0); enzyme: 1-acyl-sn-glycerol-3-phosphate acyltransferase alpha (AGPAT1)
4. PA(a-21:0/13:0) + Water => DG(a-21:0/13:0/0:0) + Phosphate; enzyme: Phosphatidate phosphatase LPIN1 (LPIN1)
5. DG(a-21:0/13:0/0:0) + Docosanoyl-CoA => Coenzyme A + TG(a-21:0/13:0/22:0); enzyme: Diacylglycerol O-acyltransferase 1 (DGAT1)

## Linked pathways
Glycolysis via Dihydroxyacetone phosphate

## Proteins
Glycerol-3-phosphate acyltransferase 1, mitochondrial (GPAM, Q9HCL2); Glycerol-3-phosphate dehydrogenase [NAD(+)], cytoplasmic (GPD1, P21695); 1-acyl-sn-glycerol-3-phosphate acyltransferase alpha (AGPAT1, Q99943); Diacylglycerol O-acyltransferase 1 (DGAT1, O75907); Phosphatidate phosphatase LPIN1 (LPIN1, Q14693)

## Metabolites
Anteisoheneicosanoyl-CoA; Coenzyme A; DG(a-21:0/13:0/0:0); Dihydroxyacetone phosphate; Docosanoyl-CoA; Glycerol 3-phosphate; Hydrogen Ion; LPA(a-21:0/0:0); NAD; NADH; PA(a-21:0/13:0); Phosphate; TG(a-21:0/13:0/22:0); Tridecanoyl-CoA; Water

## References
PMID 18238778, PMID 21873652, PMID 16214399, PMID 8944226, PMID 24549054, PMID 7772607, PMID 14702039, PMID 17974005